One subsystem of The Consensus Genome-Scale Metabolic Model of Yeast (hongzhonglu/digital_cell_course), a genome-scale metabolic model of Saccharomyces cerevisiae S288C: 12 reactions and 22 genes.

- fumarate + H2O ⇌ (S)-malate in the cytoplasm. fumarase, cytoplasmic (EC 4.2.1.2), encoded by FUM1. PMID 11585823, 20231875. KEGG R01082; MetaNetX MNXR99705.
- (S)-malate + NAD ⇌ H+ + NADH + oxaloacetate in the cytoplasm. malate dehydrogenase, cytoplasmic (EC 1.1.1.37), encoded by MDH2. PMID 11914276. KEGG R00342; MetaNetX MNXR101439.
- isocitrate + NAD → 2-oxoglutarate + CO2 + NADH in the mitochondrion. isocitrate dehydrogenase (NAD+) (EC 1.1.1.41), encoded by IDH1 and IDH2. PMID 1644826. KEGG R00709; MetaNetX MNXR100782.
- 2-oxoglutarate + H+ + lipoamide → CO2 + S(8)-succinyldihydrolipoamide in the mitochondrion. oxoglutarate dehydrogenase (lipoamide) (EC 1.2.4.2, 1.8.1.4, 2.3.1.61), encoded by (KGD2 and LPD1 and KGD1 and KGD4) or (KGD2 and LPD1 and KGD1). PMID 10224250. KEGG R01700; MetaNetX MNXR95657.
- CoA + S(8)-succinyldihydrolipoamide → dihydrolipoamide + succinyl-CoA in the mitochondrion. oxoglutarate dehydrogenase (dihydrolipoamide S-succinyltransferase) (EC 1.2.4.2, 1.8.1.4, 2.3.1.61), encoded by (KGD2 and LPD1 and KGD1 and KGD4) or (KGD2 and LPD1 and KGD1). PMID 2178788. KEGG R02570; MetaNetX MNXR95656.
- ADP + phosphate + succinyl-CoA → ATP + CoA + succinate in the mitochondrion. succinate-CoA ligase (ADP-forming) (EC 6.2.1.5), encoded by LSC2 and LSC1. PMID 9874242. KEGG R00405; MetaNetX MNXR104635.
- succinate + ubiquinone-6 ⇌ fumarate + ubiquinol-6 in the mitochondrion. succinate dehydrogenase (ubiquinone-6) (EC 1.3.5.1), encoded by (SDH4 and SDH9 and SDH3 and SDH2) or (SDH4 and SDH3 and SDH1 and SDH2) or (SHH4 and SDH9 and SDH3 and SDH2). PMID 9929002. MetaNetX MNXR104627.
- isocitrate + NADP(+) → 2-oxoglutarate + CO2 + NADPH in the peroxisome. isocitrate dehydrogenase (NADP+), peroxisomal (EC 1.1.1.42), encoded by IDP3. PMID 9175438. KEGG R00267; MetaNetX MNXR100781.
- (S)-malate + NAD ⇌ H+ + NADH + oxaloacetate in the mitochondrion. malate dehydrogenase (EC 1.1.1.37), encoded by MDH1. PMID 9175438. KEGG R00342; MetaNetX MNXR101439.
- acetyl-CoA + H2O + oxaloacetate → citrate + CoA + H+ in the mitochondrion. citrate synthase (EC 2.3.3.1), encoded by CIT1 or CIT3. PMID 9140965. KEGG R00351; MetaNetX MNXR96920.
- (S)-malate + NAD ⇌ H+ + NADH + oxaloacetate in the peroxisome. malate dehydrogenase, peroxisomal (EC 1.1.1.37), encoded by MDH3. PMID 9175438. KEGG R00342; MetaNetX MNXR101439.
- isocitrate + NADP(+) → 2-oxoglutarate + CO2 + NADPH in the mitochondrion. isocitrate dehydrogenase (EC 1.1.1.42), encoded by IDP1. PMID 1989987, 8099357. KEGG R00267; MetaNetX MNXR100781.

Genes: CIT1, CIT3, FUM1, IDH1, IDH2, IDP3, MDH1, MDH2, MDH3, KGD2, LPD1, KGD1, KGD4, SDH4, SDH9, SDH3, SDH2, SDH1, SHH4, LSC2, LSC1, IDP1

Subsystem: Citrate cycle (TCA cycle)